One subsystem of Results_151012_ethanol_0.25_iMM904_NADcorrected_1127_FTHFLm (tlawrence3/Tasmanian-Devil), a genome-scale metabolic model of Saccharomyces cerevisiae S288C: 14 reactions and 10 genes.
The model file names no subsystems; reactions are grouped by the subsystem or pathway that their identifiers have in BiGG, VMH, KEGG or MetaCyc, so a group may be only a fragment of its pathway.

1. Acteylornithine transaminase  irreversible  mitochondrial, EC 2.6.1.11
   N Acetyl L glutamate 5 semialdehyde + L_Glutamate -> N2 Acetyl L ornithine + 2_Oxoglutarate  (mitochondrion)
   Genes: ARG8

2. Ornithine transacetylase  irreversible  mitochondrial, EC 2.3.1.35
   N2 Acetyl L ornithine + L_Glutamate -> N Acetyl L glutamate + Ornithine  (mitochondrion)
   Genes: ARG7

3. Acetylglutamate kinase  mitochondrial, EC 2.7.2.8
   N Acetyl L glutamate + ATP -> N Acetyl L glutamyl 5 phosphate + ADP  (mitochondrion)
   Genes: ARG56

4. N acetylputrescine oxygen oxireductase  deaminating, EC 1.4.3.4
   N_Acetylputrescine + H2O + O2 -> Hydrogen_peroxide + N4_Acetylaminobutanal + Ammonium  (cytosol)

5. N4 AcetylaminobutanalNAD oxidoreductase, EC 1.2.1.3
   H2O + N4_Acetylaminobutanal + Nicotinamide adenine dinucleotide -> 4_Acetamidobutanoate + 2 H + Nicotinamide adenine dinucleotide reduced  (cytosol)

6. Argininosuccinate lyase, EC 4.3.2.1
   N omega L Arginino succinate <-> L_Arginine + Fumarate  (cytosol)
   Genes: ARG4

7. Carbamoyl-phosphate synthase (glutamine-hydrolysing), EC 6.3.5.5
   2 ATP + L_Glutamine + H2O + Bicarbonate -> 2 ADP + Carbamoyl_phosphate + L_Glutamate + 2 H + Phosphate  (cytosol)
   Genes: (CPA2 and CPA1) or URA2

8. 2-keto-4-methylthiobutyrate transamination, EC 2.6.1.5, 2.6.1.57
   2 keto 4 methylthiobutyrate + L_Glutamate -> 2_Oxoglutarate + L_Methionine  (cytosol)

9. 4-aminobutyrate transaminase, EC 2.6.1.19
   4_Aminobutanoate + 2_Oxoglutarate -> L_Glutamate + Succinic_semialdehyde  (cytosol)
   Genes: UGA1

10. Succinate-semialdehyde dehydrogenase (NADP), EC 1.2.1.16, 1.2.1.79
   H2O + Nicotinamide adenine dinucleotide phosphate + Succinic_semialdehyde -> 2 H + Nicotinamide adenine dinucleotide phosphate reduced + Succinate  (cytosol)
   Genes: UGA2

11. 5-methylthioribose-1-phosphate isomerase, EC 5.3.1.23
   5 Methylthio 5 deoxy D ribose 1 phosphate <-> 5 Methylthio 5 deoxy D ribulose 1 phosphate  (cytosol)

12. 5-Methylthio-5-deoxy-D-ribulose 1-phosphate dehydratase, EC 4.2.1.109
   5 Methylthio 5 deoxy D ribulose 1 phosphate -> 2 3 diketo 5 methylthio 1 phosphopentane + H2O  (cytosol)

13. Proline oxidase  NAD   mitochondrial, EC 1.5.1.2, 1.5.99.8
   Nicotinamide adenine dinucleotide + L_Proline -> 1 Pyrroline 5 carboxylate + 2 H + Nicotinamide adenine dinucleotide reduced  (mitochondrion)
   Genes: PUT1

14. Spermidine acetyltransferase, EC 2.3.1.57
   Acetyl_CoA + Spermidine -> N1_Acetylspermidine + Coenzyme_A + H  (cytosol)

Genes: UGA1, ARG56, ARG8, ARG4, CPA2, CPA1, URA2, ARG7, PUT1, UGA2

Subsystem: Arginine and proline metabolism